A KEGG organism pathway
Organism: Flammeovirga sp. MY04 (Prokaryotes > Bacteria > Bacteroidota > Flammeovirga) (part 2 of 7)
Genes are placed on KEGG's reference pathway by orthology. The organism may not use every step.

## Reaction sequence 11
(3) N-(5-Phospho-D-ribosyl)anthranilate <=> 1-(2-Carboxyphenylamino)-1-deoxy-D-ribulose 5-phosphate (R03509, EC 5.3.1.24). Catalysed by phosphoribosylanthranilate isomerase: MY04_3566.
(4) 1-(2-Carboxyphenylamino)-1-deoxy-D-ribulose 5-phosphate <=> Indoleglycerol phosphate. 1-(2-Carboxyphenylamino)-1-deoxy-D-ribulose 5-phosphate <=> Indoleglycerol phosphate + CO2 + H2O (R03508, EC 4.1.1.48). Catalysed by indole-3-glycerol phosphate synthase: trpC (MY04_3563).
(5) Indoleglycerol phosphate <=> L-Tryptophan. L-Serine + Indoleglycerol phosphate <=> L-Tryptophan + D-Glyceraldehyde 3-phosphate + H2O (R02722, EC 4.2.1.20). Catalysed by tryptophan synthase alpha chain: MY04_2602; tryptophan synthase beta chain: trpB (MY04_3567).

## Reaction sequence 12
(1) Acetyl-CoA + Oxaloacetate <=> Citrate. Reaction R00351 (MY04_1155), as in step 1 of reaction sequence 2.
(2) Citrate <=> cis-Aconitate. Reaction R01325 (MY04_4893), as in step 2 of reaction sequence 2.
(3) cis-Aconitate <=> Isocitrate. Reaction R01900 (MY04_4893), as in step 2 of reaction sequence 2.
(4) Isocitrate <=> Glyoxylate. Isocitrate <=> Succinate + Glyoxylate (R00479, EC 4.1.3.1). Catalysed by isocitrate/methylisocitrate lyase: aceA (MY04_1345).
(5) Acetyl-CoA + Glyoxylate <=> (S)-Malate. (S)-Malate + CoA <=> Acetyl-CoA + H2O + Glyoxylate (R00472, EC 2.3.3.9). Catalysed by malate synthase: aceB (MY04_1344).
(6) (S)-Malate <=> Oxaloacetate. Reaction R00342 (mdh), as in step 10 of reaction sequence 2.

## Reaction sequence 13
(1) L-Aspartate <=> 4-Phospho-L-aspartate. ATP + L-Aspartate <=> ADP + 4-Phospho-L-aspartate (R00480, EC 2.7.2.4). Catalysed by aspartate kinase: MY04_1290, MY04_1311; bifunctional aspartokinase / homoserine dehydrogenase 1: thrA (MY04_3302).
(2) 4-Phospho-L-aspartate <=> L-Aspartate 4-semialdehyde. L-Aspartate 4-semialdehyde + Orthophosphate + NADP+ <=> 4-Phospho-L-aspartate + NADPH + H+ (R02291, EC 1.2.1.11). Catalysed by aspartate-semialdehyde dehydrogenase: MY04_2617.
(3) L-Aspartate 4-semialdehyde <=> L-Homoserine. L-Homoserine + NAD+ <=> L-Aspartate 4-semialdehyde + NADH + H+ (R01773, EC 1.1.1.3). Catalysed by bifunctional aspartokinase / homoserine dehydrogenase 1: thrA. Alternatively: L-Homoserine + NADP+ <=> L-Aspartate 4-semialdehyde + NADPH + H+ (R01775, EC 1.1.1.3). Catalysed by bifunctional aspartokinase / homoserine dehydrogenase 1: thrA.
(4) L-Homoserine <=> O-Phospho-L-homoserine. ATP + L-Homoserine <=> ADP + O-Phospho-L-homoserine (R01771, EC 2.7.1.39). Catalysed by homoserine kinase: MY04_3303.
(5) O-Phospho-L-homoserine <=> L-Threonine. O-Phospho-L-homoserine + H2O <=> L-Threonine + Orthophosphate (R01466, EC 4.2.3.1). Catalysed by threonine synthase: thrC (MY04_3578).

## Reaction sequence 14 (genes listed for only part of it)
(1) Geranylgeranyl diphosphate <=> Prephytoene diphosphate. 2 Geranylgeranyl diphosphate <=> Diphosphate + Prephytoene diphosphate (R02065, EC 2.5.1.32). Catalysed by 15-cis-phytoene synthase: MY04_1515.
(2) Prephytoene diphosphate <=> 15-cis-Phytoene. Prephytoene diphosphate <=> Diphosphate + 15-cis-Phytoene (R04218, EC 2.5.1.32). Catalysed by 15-cis-phytoene synthase: MY04_1515.
(3) 15-cis-Phytoene <=> 15,9'-dicis-Phytofluene. Reaction R09653. No gene is listed for this step.
(4) 15,9'-dicis-Phytofluene <=> 9,15,9'-tricis-zeta-Carotene. Reaction R09654. No gene is listed for this step.
(5) 9,15,9'-tricis-zeta-Carotene <=> 9,9'-dicis-zeta-Carotene. Reaction R09655. No gene is listed for this step.
(6) 9,9'-dicis-zeta-Carotene <=> 7,9,9'-tricis-Neurosporene. Reaction R09656. No gene is listed for this step.
(7) 7,9,9'-tricis-Neurosporene <=> 7,9,7',9'-tetracis-Lycopene. Reaction R09658. No gene is listed for this step.
(8) 7,9,7',9'-tetracis-Lycopene <=> Lycopene. Reaction R07512. No gene is listed for this step.
(9) From the product of step 2: 15-cis-Phytoene <=> all-trans-Phytofluene. 15-cis-Phytoene + Acceptor <=> all-trans-Phytofluene + Reduced acceptor (R09692, EC 1.3.99.28, 1.3.99.29, 1.3.99.31). Catalysed by phytoene desaturase: crtI (MY04_1516).
(10) all-trans-Phytofluene <=> all-trans-zeta-Carotene. all-trans-Phytofluene + Acceptor <=> all-trans-zeta-Carotene + Reduced acceptor (R04787, EC 1.3.99.28, 1.3.99.29, 1.3.99.31). Catalysed by phytoene desaturase: crtI.
(11) all-trans-zeta-Carotene <=> all-trans-Neurosporene. all-trans-zeta-Carotene + Reduced acceptor + Oxygen <=> all-trans-Neurosporene + 2 H2O + Acceptor (R04798, EC 1.3.99.26, 1.3.99.28, 1.3.99.31). Catalysed by phytoene desaturase: crtI.
(12) all-trans-Neurosporene <=> Lycopene. all-trans-Neurosporene + Reduced acceptor + Oxygen <=> Lycopene + Acceptor + 2 H2O (R04800, EC 1.3.99.26, 1.3.99.31). Catalysed by phytoene desaturase: crtI.

## Reaction sequence 15
(1) IMP <=> Xanthosine 5'-phosphate. IMP + NAD+ + H2O <=> Xanthosine 5'-phosphate + NADH + H+ (R01130, EC 1.1.1.205). Catalysed by IMP dehydrogenase: MY04_0968, guaB (MY04_1614).
(2) Xanthosine 5'-phosphate <=> GMP. ATP + Xanthosine 5'-phosphate + Ammonia <=> AMP + Diphosphate + GMP (R01230, EC 6.3.5.2). Catalysed by GMP synthase (glutamine-hydrolysing): guaA (MY04_3351). Alternatively: ATP + Xanthosine 5'-phosphate + L-Glutamine + H2O <=> AMP + Diphosphate + GMP + L-Glutamate (R01231, EC 6.3.5.2). Catalysed by GMP synthase (glutamine-hydrolysing): guaA.
(3) GMP <=> GDP. ATP + GMP <=> ADP + GDP (R00332, EC 2.7.4.8). Catalysed by guanylate kinase: gmk (MY04_3192).
(4) GDP <=> GTP. ATP + GDP <=> ADP + GTP (R00330, EC 2.7.4.6). Catalysed by nucleoside-diphosphate kinase: ndk.

## Reaction sequence 16
(1) UMP <=> UDP. ATP + UMP <=> ADP + UDP (R00158, EC 2.7.4.22). Catalysed by uridylate kinase: MY04_2315.
(2) UDP <=> UTP. ATP + UDP <=> ADP + UTP (R00156, EC 2.7.4.6). Catalysed by nucleoside-diphosphate kinase: ndk.
(3) UTP <=> CTP. ATP + UTP + Ammonia <=> ADP + Orthophosphate + CTP (R00571, EC 6.3.4.2). Catalysed by CTP synthase: MY04_1530. Alternatively: ATP + UTP + L-Glutamine + H2O <=> ADP + Orthophosphate + CTP + L-Glutamate (R00573, EC 6.3.4.2). Catalysed by CTP synthase: MY04_1530.
(4) CTP <=> CDP. ATP + CDP <=> ADP + CTP (R00570, EC 2.7.4.6). Catalysed by nucleoside-diphosphate kinase: ndk.

## Reaction sequence 17
(1) Sedoheptulose 7-phosphate <=> D-glycero-beta-D-manno-Heptose 7-phosphate (R05645, EC 5.3.1.28). Catalysed by D-sedoheptulose 7-phosphate isomerase: lpcA (MY04_1702).
(2) D-glycero-beta-D-manno-Heptose 7-phosphate <=> D-glycero-beta-D-manno-Heptose 1,7-bisphosphate. ATP + D-glycero-beta-D-manno-Heptose 7-phosphate <=> ADP + D-glycero-beta-D-manno-Heptose 1,7-bisphosphate (R05646, EC 2.7.1.167). Catalysed by D-glycero-beta-D-manno-heptose-7-phosphate kinase: MY04_3615.
(3) D-glycero-beta-D-manno-Heptose 1,7-bisphosphate <=> D-glycero-beta-D-manno-Heptose 1-phosphate. D-glycero-beta-D-manno-Heptose 1,7-bisphosphate + H2O <=> D-glycero-beta-D-manno-Heptose 1-phosphate + Orthophosphate (R05647, EC 3.1.3.82). Catalysed by D-glycero-D-manno-heptose 1,7-bisphosphate phosphatase: MY04_2895.
(4) D-glycero-beta-D-manno-Heptose 1-phosphate <=> ADP-D-glycero-beta-D-manno-heptose. ATP + D-glycero-beta-D-manno-Heptose 1-phosphate <=> Diphosphate + ADP-D-glycero-beta-D-manno-heptose (R05644, EC 2.7.7.70). Catalysed by D-glycero-beta-D-manno-heptose 1-phosphate adenylyltransferase: rfaE2 (MY04_1665).
(5) ADP-D-glycero-beta-D-manno-heptose <=> ADP-L-glycero-beta-D-manno-heptose (R05176, EC 5.1.3.20). Catalysed by ADP-L-glycero-D-manno-heptose 6-epimerase: rfaD (MY04_0619).

## Reaction sequence 18
(1) L-Aspartate <=> Iminoaspartate. L-Aspartate + Oxygen <=> Iminoaspartate + Hydrogen peroxide (R00481, EC 1.4.3.16). Catalysed by L-aspartate oxidase: nadB (MY04_1706).
(2) Iminoaspartate <=> Quinolinate. Quinolinate + 2 H2O + Orthophosphate <=> Iminoaspartate + Glycerone phosphate (R04292, EC 2.5.1.72). Catalysed by quinolinate synthase: nadA (MY04_1705).
(3) Quinolinate <=> Nicotinate D-ribonucleotide. Nicotinate D-ribonucleotide + Diphosphate + CO2 <=> Quinolinate + 5-Phospho-alpha-D-ribose 1-diphosphate (R03348, EC 2.4.2.19). Catalysed by nicotinate-nucleotide pyrophosphorylase (carboxylating): nadC (MY04_0137).
(4) Nicotinate D-ribonucleotide <=> Deamino-NAD+. ATP + Nicotinate D-ribonucleotide <=> Diphosphate + Deamino-NAD+ (R03005, EC 2.7.7.18). Catalysed by nicotinate-nucleotide adenylyltransferase: MY04_3241.
(5) Deamino-NAD+ <=> NAD+. ATP + Deamino-NAD+ + L-Glutamine + H2O <=> AMP + Diphosphate + NAD+ + L-Glutamate (R00257, EC 6.3.5.1). Catalysed by NAD+ synthase (glutamine-hydrolysing): nadE (MY04_1001).

## Reaction sequence 19
(1) D-Fructose 6-phosphate + D-Glyceraldehyde 3-phosphate <=> D-Erythrose 4-phosphate + D-Xylulose 5-phosphate (R01067, EC 2.2.1.1). Catalysed by transketolase: MY04_0953, MY04_1832, MY04_3531.
(2) D-Erythrose 4-phosphate + D-Fructose 6-phosphate <=> Sedoheptulose 7-phosphate + D-Glyceraldehyde 3-phosphate. Sedoheptulose 7-phosphate + D-Glyceraldehyde 3-phosphate <=> D-Erythrose 4-phosphate + D-Fructose 6-phosphate (R08575, EC 2.2.1.2). Catalysed by transaldolase: fsa (MY04_1161), fsa (MY04_3530), MY04_3955.
(3) Sedoheptulose 7-phosphate + D-Glyceraldehyde 3-phosphate <=> D-Ribose 5-phosphate + D-Xylulose 5-phosphate (R01641, EC 2.2.1.1). Catalysed by transketolase: MY04_0953, MY04_1832, MY04_3531.
(4) D-Xylulose 5-phosphate <=> D-Ribulose 5-phosphate. D-Ribulose 5-phosphate <=> D-Xylulose 5-phosphate (R01529, EC 5.1.3.1). Catalysed by ribulose-phosphate 3-epimerase: MY04_1312.
(5) D-Ribulose 5-phosphate <=> D-Ribose 5-phosphate. D-Ribose 5-phosphate <=> D-Ribulose 5-phosphate (R01056, EC 5.3.1.6). Catalysed by ribose 5-phosphate isomerase B: rpiB (MY04_3700).

## Reaction sequence 20
(1) Pantothenate <=> D-4'-Phosphopantothenate. ATP + Pantothenate <=> ADP + D-4'-Phosphopantothenate (R03018, EC 2.7.1.33). Catalysed by type III pantothenate kinase: MY04_2431.
(2) D-4'-Phosphopantothenate <=> (R)-4'-Phosphopantothenoyl-L-cysteine. CTP + D-4'-Phosphopantothenate + L-Cysteine <=> CMP + Diphosphate + (R)-4'-Phosphopantothenoyl-L-cysteine (R04231, EC 6.3.2.5). Catalysed by phosphopantothenoylcysteine decarboxylase / phosphopantothenate---cysteine ligase: coaBC (MY04_0370).
(3) (R)-4'-Phosphopantothenoyl-L-cysteine <=> Pantetheine 4'-phosphate. (R)-4'-Phosphopantothenoyl-L-cysteine <=> Pantetheine 4'-phosphate + CO2 (R03269, EC 4.1.1.36). Catalysed by phosphopantothenoylcysteine decarboxylase / phosphopantothenate---cysteine ligase: coaBC.
(4) Pantetheine 4'-phosphate <=> Dephospho-CoA. ATP + Pantetheine 4'-phosphate <=> Diphosphate + Dephospho-CoA (R03035, EC 2.7.7.3). Catalysed by pantetheine-phosphate adenylyltransferase: coaD (MY04_3963).
(5) Dephospho-CoA <=> CoA. ATP + Dephospho-CoA <=> ADP + CoA (R00130, EC 2.7.1.24). Catalysed by dephospho-CoA kinase: MY04_3119.

## Reaction sequence 21
(1) Pimeloyl-[acyl-carrier protein] <=> 8-Amino-7-oxononanoate. Pimeloyl-[acyl-carrier protein] + L-Alanine <=> 8-Amino-7-oxononanoate + Acyl-carrier protein + CO2 (R10124, EC 2.3.1.47). Catalysed by 8-amino-7-oxononanoate synthase: MY04_0533.
(2) New starting compound: Pimeloyl-CoA <=> 8-Amino-7-oxononanoate. Pimeloyl-CoA + L-Alanine <=> 8-Amino-7-oxononanoate + CoA + CO2 (R03210, EC 2.3.1.47). Catalysed by 8-amino-7-oxononanoate synthase: MY04_0533.
(3) 8-Amino-7-oxononanoate <=> 7,8-Diaminononanoate. S-Adenosyl-L-methionine + 8-Amino-7-oxononanoate <=> S-Adenosyl-4-methylthio-2-oxobutanoate + 7,8-Diaminononanoate (R03231, EC 2.6.1.62). Catalysed by adenosylmethionine---8-amino-7-oxononanoate aminotransferase: bioA (MY04_0529).
(4) 7,8-Diaminononanoate <=> Dethiobiotin. ATP + 7,8-Diaminononanoate + CO2 <=> ADP + Orthophosphate + Dethiobiotin (R03182, EC 6.3.3.3). Catalysed by dethiobiotin synthetase: bioD (MY04_0530).
(5) Dethiobiotin <=> Biotin. Dethiobiotin + Sulfur donor + 2 S-Adenosyl-L-methionine + 2 e- + 2 H+ <=> Biotin + 2 L-Methionine + 2 5'-Deoxyadenosine (R01078, EC 2.8.1.6). Catalysed by biotin synthase: bioB (MY04_0534).

## Reaction sequence 22
(1) GTP <=> (8S)-3',8-Cyclo-7,8-dihydroguanosine 5'-triphosphate. GTP + S-Adenosyl-L-methionine + Reduced acceptor <=> (8S)-3',8-Cyclo-7,8-dihydroguanosine 5'-triphosphate + 5'-Deoxyadenosine + L-Methionine + Acceptor (R09394, EC 4.1.99.22). Catalysed by GTP 3',8-cyclase: moaA (MY04_1737).
(2) (8S)-3',8-Cyclo-7,8-dihydroguanosine 5'-triphosphate <=> Precursor Z. (8S)-3',8-Cyclo-7,8-dihydroguanosine 5'-triphosphate + H2O <=> Precursor Z + Diphosphate (R11372, EC 4.6.1.17). Catalysed by cyclic pyranopterin monophosphate synthase: moaC (MY04_1709).
(3) Precursor Z <=> Molybdopterin. Precursor Z + 2 Thiocarboxy-[sulfur-carrier protein] <=> Molybdopterin + 2 Sulfur-carrier protein (R09395, EC 2.8.1.12). Catalysed by molybdopterin synthase catalytic subunit: MY04_1727.
(4) Molybdopterin <=> Adenylated molybdopterin. ATP + Molybdopterin <=> Diphosphate + Adenylated molybdopterin (R09726, EC 2.7.7.75). Catalysed by molybdopterin adenylyltransferase: mog (MY04_5296).
(5) Adenylated molybdopterin <=> Molybdoenzyme molybdenum cofactor. Adenylated molybdopterin + Molybdate <=> Molybdoenzyme molybdenum cofactor + AMP + H2O (R09735, EC 2.10.1.1). Catalysed by molybdopterin molybdotransferase: MY04_1708.

## Reaction sequence 23
(1) L-Methionine <=> S-Adenosyl-L-methionine. Orthophosphate + Diphosphate + S-Adenosyl-L-methionine <=> ATP + L-Methionine + H2O (R00177, EC 2.5.1.6). Catalysed by S-adenosylmethionine synthetase: MY04_0069.
(2) S-Adenosyl-L-methionine <=> S-Adenosyl-L-homocysteine. S-Adenosyl-L-methionine + DNA cytosine <=> S-Adenosyl-L-homocysteine + 5-Methylcytosine in DNA (R04858, EC 2.1.1.37). Catalysed by DNA (cytosine-5)-methyltransferase 1: dcm (MY04_0657), MY04_2172, MY04_3185.
(3) S-Adenosyl-L-homocysteine <=> L-Homocysteine. S-Adenosyl-L-homocysteine + H2O <=> Adenosine + L-Homocysteine (R00192, EC 3.13.2.1). Catalysed by adenosylhomocysteinase: MY04_3252.
(4) L-Serine + L-Homocysteine <=> L-Cystathionine. L-Serine + L-Homocysteine <=> L-Cystathionine + H2O (R01290, EC 4.2.1.22). Catalysed by cystathionine beta-synthase: MY04_3160.

## Reaction sequence 24
(1) IMP <=> N6-(1,2-Dicarboxyethyl)-AMP. GTP + IMP + L-Aspartate <=> GDP + Orthophosphate + N6-(1,2-Dicarboxyethyl)-AMP (R01135, EC 6.3.4.4). Catalysed by adenylosuccinate synthase: MY04_0049.
(2) N6-(1,2-Dicarboxyethyl)-AMP <=> AMP. N6-(1,2-Dicarboxyethyl)-AMP <=> Fumarate + AMP (R01083, EC 4.3.2.2). Catalysed by adenylosuccinate lyase: purB.
(3) AMP <=> ADP. ATP + AMP <=> 2 ADP (R00127, EC 2.7.4.3). Catalysed by adenylate kinase: MY04_2817.
(4) ADP <=> ATP. ATP + NDP <=> ADP + Nucleoside triphosphate (R00331, EC 2.7.4.6). Catalysed by nucleoside-diphosphate kinase: ndk.

## Reaction sequence 25
(1) L-Arginine <=> Agmatine. L-Arginine <=> Agmatine + CO2 (R00566, EC 4.1.1.19). Catalysed by arginine decarboxylase: MY04_4889.
(2) Agmatine <=> Putrescine. Agmatine + H2O <=> Putrescine + Urea (R01157, EC 3.5.3.11). Catalysed by agmatinase: MY04_2486.
(3) New starting compound: S-Adenosyl-L-methionine <=> S-Adenosylmethioninamine. S-Adenosyl-L-methionine + H+ <=> S-Adenosylmethioninamine + CO2 (R00178, EC 4.1.1.50). Catalysed by S-adenosylmethionine decarboxylase: speD (MY04_0552).
(4) S-Adenosylmethioninamine + Putrescine <=> Spermidine. S-Adenosylmethioninamine + Putrescine <=> 5'-Methylthioadenosine + Spermidine (R01920, EC 2.5.1.16). Catalysed by spermidine synthase: MY04_1772.

## Reaction sequence 26
(1) Tetrahydrofolate <=> 5,10-Methylenetetrahydrofolate. 5,10-Methylenetetrahydrofolate + Glycine + H2O <=> Tetrahydrofolate + L-Serine (R00945, EC 2.1.2.1). Catalysed by glycine hydroxymethyltransferase: MY04_3283.
(2) 5,10-Methylenetetrahydrofolate <=> 5,10-Methenyltetrahydrofolate. 5,10-Methylenetetrahydrofolate + NADP+ <=> 5,10-Methenyltetrahydrofolate + NADPH (R01220, EC 1.5.1.5). Catalysed by methylenetetrahydrofolate dehydrogenase (NADP+) / methenyltetrahydrofolate cyclohydrolase: folD (MY04_1038).
(3) 5,10-Methenyltetrahydrofolate <=> 10-Formyltetrahydrofolate. 5,10-Methenyltetrahydrofolate + H2O <=> 10-Formyltetrahydrofolate + H+ (R01655, EC 3.5.4.9). Catalysed by methylenetetrahydrofolate dehydrogenase (NADP+) / methenyltetrahydrofolate cyclohydrolase: folD.
(4) 10-Formyltetrahydrofolate <=> Tetrahydrofolate. Tetrahydrofolate + Formate + ATP <=> ADP + Orthophosphate + 10-Formyltetrahydrofolate (R00943, EC 6.3.4.3). Catalysed by formate--tetrahydrofolate ligase: MY04_3921.

## Reaction sequence 27 (genes listed for only part of it)
(1) L-Histidine <=> Urocanate. L-Histidine <=> Urocanate + Ammonia (R01168, EC 4.3.1.3). Catalysed by histidine ammonia-lyase: hutH (MY04_1416).
(2) Urocanate <=> 4-Imidazolone-5-propanoate. 4-Imidazolone-5-propanoate <=> Urocanate + H2O (R02914, EC 4.2.1.49). Catalysed by urocanate hydratase: hutU (MY04_1415).
(3) 4-Imidazolone-5-propanoate <=> N-Formimino-L-glutamate. 4-Imidazolone-5-propanoate + H2O <=> N-Formimino-L-glutamate (R02288, EC 3.5.2.7). Catalysed by imidazolonepropionase: hutI (MY04_1414).
(4) N-Formimino-L-glutamate <=> N-Formyl-L-glutamate. Reaction R02286. No gene is listed for this step.
(5) N-Formyl-L-glutamate <=> L-Glutamate. Reaction R00525. No gene is listed for this step.
- Alternative to steps 4-5: N-Formimino-L-glutamate <=> L-Glutamate. N-Formimino-L-glutamate + H2O <=> L-Glutamate + Formamide (R02285, EC 3.5.3.8). Catalysed by formiminoglutamase: hutG (MY04_0340).

## Reaction sequence 28
(1) Sulfate <=> Adenylyl sulfate. ATP + Sulfate <=> Diphosphate + Adenylyl sulfate (R00529, EC 2.7.7.4). Catalysed by sulfate adenylyltransferase subunit 1: MY04_1697, cysN (MY04_2689); sulfate adenylyltransferase subunit 2: cysD (MY04_1698), cysD (MY04_2688).
(2) Adenylyl sulfate <=> 3'-Phosphoadenylyl sulfate. ATP + Adenylyl sulfate <=> ADP + 3'-Phosphoadenylyl sulfate (R00509, EC 2.7.1.25). Catalysed by adenylylsulfate kinase: cysC (MY04_1699).
(3) 3'-Phosphoadenylyl sulfate <=> Sulfite. Thioredoxin + 3'-Phosphoadenylyl sulfate <=> Thioredoxin disulfide + Sulfite + Adenosine 3',5'-bisphosphate (R02021, EC 1.8.4.8). Catalysed by phosphoadenosine phosphosulfate reductase: MY04_0169.
(4) Sulfite <=> Hydrogen sulfide. Hydrogen sulfide + 6 Oxidized ferredoxin + 3 H2O <=> Sulfite + 6 Reduced ferredoxin + 6 H+ (R00859, EC 1.8.7.1). Catalysed by sulfite reductase (ferredoxin): MY04_1861.

## Reaction sequence 29
(1) Glycine + Lipoylprotein <=> [Protein]-S8-aminomethyldihydrolipoyllysine + CO2 (R03425, EC 1.4.4.2). Catalysed by glycine cleavage system P protein (glycine dehydrogenase): gcvP (MY04_0091).
(2) [Protein]-S8-aminomethyldihydrolipoyllysine + Tetrahydrofolate <=> Dihydrolipoylprotein + 5,10-Methylenetetrahydrofolate + Ammonia (R04125, EC 2.1.2.10). Catalysed by glycine cleavage system T protein (aminomethyltransferase): gcvT (MY04_1340).
(3) Dihydrolipoylprotein <=> Lipoylprotein. Dihydrolipoylprotein + NAD+ <=> Lipoylprotein + NADH + H+ (R03815, EC 1.8.1.4). Catalysed by dihydrolipoyl dehydrogenase: lpdA.
(4) From the substrate of step 2: Glycine + Tetrahydrofolate <=> Ammonia + 5,10-Methylenetetrahydrofolate. Glycine + Tetrahydrofolate + NAD+ <=> 5,10-Methylenetetrahydrofolate + Ammonia + CO2 + NADH + H+ (R01221, EC 1.4.1.27). Catalysed by glycine cleavage system P protein (glycine dehydrogenase): gcvP; dihydrolipoyl dehydrogenase: lpdA; glycine cleavage system T protein (aminomethyltransferase): gcvT; glycine cleavage system H protein: gcvH (MY04_3403).

## Reaction sequence 30
(1) D-Galactose <=> alpha-D-Galactose (R10619, EC 5.1.3.3). Catalysed by aldose 1-epimerase: MY04_5008, MY04_5511.
(2) alpha-D-Galactose <=> alpha-D-Galactose 1-phosphate. ATP + alpha-D-Galactose <=> ADP + alpha-D-Galactose 1-phosphate (R01092, EC 2.7.1.6). Catalysed by galactokinase: galK (MY04_5005).
(3) alpha-D-Galactose 1-phosphate + UDP-glucose <=> UDP-alpha-D-galactose + D-Glucose 1-phosphate. UDP-glucose + alpha-D-Galactose 1-phosphate <=> D-Glucose 1-phosphate + UDP-alpha-D-galactose (R00955, EC 2.7.7.12). Catalysed by UDPglucose--hexose-1-phosphate uridylyltransferase: MY04_1466, MY04_5006.
(4) UDP-alpha-D-galactose <=> UDP-glucose. UDP-glucose <=> UDP-alpha-D-galactose (R00291, EC 5.1.3.2). Catalysed by UDP-glucose 4-epimerase: galE (MY04_0347), galE (MY04_5007).

## Reaction sequence 31
(1) 3-Methyl-2-oxobutanoic acid + Acetyl-CoA <=> alpha-Isopropylmalate. alpha-Isopropylmalate + CoA <=> Acetyl-CoA + 3-Methyl-2-oxobutanoic acid + H2O (R01213, EC 2.3.3.13). Catalysed by 2-isopropylmalate synthase: MY04_3890.
(2) alpha-Isopropylmalate => (2R,3S)-3-Isopropylmalate. alpha-Isopropylmalate <=> 2-Isopropylmaleate + H2O (R03968, EC 4.2.1.33). Catalysed by 3-isopropylmalate/(R)-2-methylmalate dehydratase large subunit: leuC (MY04_3027); 3-isopropylmalate/(R)-2-methylmalate dehydratase small subunit: leuD (MY04_3028). Then: (2R,3S)-3-Isopropylmalate <=> 2-Isopropylmaleate + H2O (R04001, EC 4.2.1.33). Catalysed by 3-isopropylmalate/(R)-2-methylmalate dehydratase large subunit: leuC; 3-isopropylmalate/(R)-2-methylmalate dehydratase small subunit: leuD.
(3) (2R,3S)-3-Isopropylmalate <=> 4-Methyl-2-oxopentanoate. (2R,3S)-3-Isopropylmalate + NAD+ <=> (2S)-2-Isopropyl-3-oxosuccinate + NADH + H+ (R04426, EC 1.1.1.85). Catalysed by 3-isopropylmalate dehydrogenase: leuB (MY04_3029). Then: 4-Methyl-2-oxopentanoate + CO2 <=> (2S)-2-Isopropyl-3-oxosuccinate (R01652). Non-enzymatic.

## Reaction sequence 32 (genes listed for only part of it)
(1) Acetyl-CoA <=> Malonyl-CoA. ATP + Acetyl-CoA + HCO3- <=> ADP + Orthophosphate + Malonyl-CoA (R00742, EC 6.4.1.2). Catalysed by acetyl-CoA carboxylase, biotin carboxylase subunit: accC (MY04_1084); acetyl-CoA carboxylase carboxyl transferase subunit alpha: MY04_2611; acetyl-CoA carboxylase carboxyl transferase subunit beta: MY04_0066; acetyl-CoA carboxylase biotin carboxyl carrier protein: accB (MY04_1083).
(2) Malonyl-CoA <=> Malonyl-[acyl-carrier protein]. Malonyl-CoA + Acyl-carrier protein <=> CoA + Malonyl-[acyl-carrier protein] (R01626, EC 2.3.1.39). Catalysed by [acyl-carrier-protein] S-malonyltransferase: fabD (MY04_2761).
(3) From the substrate of step 1: Acetyl-CoA <=> Acetyl-[acyl-carrier protein]. Reaction R01624. No gene is listed for this step.
(4) Acetyl-[acyl-carrier protein] + Malonyl-[acyl-carrier protein] <=> Acetoacetyl-[acp]. Reaction R04355 (fabF), as in step 1 of reaction sequence 1.
- Alternative to steps 3-4: Acetyl-CoA + Malonyl-[acyl-carrier protein] <=> Acetoacetyl-[acp]. Acetyl-CoA + Malonyl-[acyl-carrier protein] <=> Acetoacetyl-[acp] + CoA + CO2 (R10707, EC 2.3.1.180). Catalysed by 3-oxoacyl-[acyl-carrier-protein] synthase III: MY04_0443, MY04_1081, MY04_1520, MY04_5303.

## Reaction sequence 33
(1) Pyruvate + Thiamin diphosphate => 2-(alpha-Hydroxyethyl)thiamine diphosphate. Pyruvate + Thiamin diphosphate <=> 2-(alpha-Hydroxyethyl)thiamine diphosphate + CO2 (R00014, EC 1.2.4.1, 2.2.1.6). Catalysed by pyruvate dehydrogenase E1 component subunit alpha: pdhA (MY04_3290); pyruvate dehydrogenase E1 component subunit beta: MY04_3773; acetolactate synthase I/II/III large subunit: ilvB; acetolactate synthase I/III small subunit: ilvN.
(2) 2-(alpha-Hydroxyethyl)thiamine diphosphate + Enzyme N6-(lipoyl)lysine <=> [Dihydrolipoyllysine-residue acetyltransferase] S-acetyldihydrolipoyllysine + Thiamin diphosphate (R03270, EC 1.2.4.1). Catalysed by pyruvate dehydrogenase E1 component subunit alpha: pdhA; pyruvate dehydrogenase E1 component subunit beta: MY04_3773.
(3) [Dihydrolipoyllysine-residue acetyltransferase] S-acetyldihydrolipoyllysine => Acetyl-CoA + Enzyme N6-(dihydrolipoyl)lysine. Acetyl-CoA + Enzyme N6-(dihydrolipoyl)lysine <=> CoA + [Dihydrolipoyllysine-residue acetyltransferase] S-acetyldihydrolipoyllysine (R02569, EC 2.3.1.12). Catalysed by pyruvate dehydrogenase E2 component (dihydrolipoyllysine-residue acetyltransferase): MY04_0148.
- Alternative to steps 1-3: Pyruvate <=> Acetyl-CoA. Pyruvate + CoA + NAD+ <=> Acetyl-CoA + CO2 + NADH + H+ (R00209, EC 1.2.1.104). Catalysed by pyruvate dehydrogenase E1 component subunit alpha: pdhA; pyruvate dehydrogenase E1 component subunit beta: MY04_3773; dihydrolipoyl dehydrogenase: lpdA; pyruvate dehydrogenase E2 component (dihydrolipoyllysine-residue acetyltransferase): MY04_0148. Alternatively: 2 Reduced ferredoxin + Acetyl-CoA + CO2 + 2 H+ <=> 2 Oxidized ferredoxin + Pyruvate + CoA (R01196, EC 1.2.7.1). Catalysed by pyruvate-ferredoxin/flavodoxin oxidoreductase: MY04_4907. Alternatively: Pyruvate + CoA + Oxidized flavodoxin <=> Acetyl-CoA + CO2 + Reduced flavodoxin (R10866, EC 1.2.8.1). Catalysed by pyruvate-ferredoxin/flavodoxin oxidoreductase: MY04_4907.
(4) Enzyme N6-(dihydrolipoyl)lysine <=> Enzyme N6-(lipoyl)lysine. Reaction R07618 (lpdA), as in step 6 of reaction sequence 2.

## Reaction sequence 34
(1) D-Glucose 1-phosphate <=> dTDP-glucose. dTTP + D-Glucose 1-phosphate <=> Diphosphate + dTDP-glucose (R02328, EC 2.7.7.24). Catalysed by glucose-1-phosphate thymidylyltransferase: MY04_0045, MY04_1175, rfbA (MY04_2877).
(2) dTDP-glucose <=> dTDP-4-oxo-6-deoxy-D-glucose. dTDP-glucose <=> dTDP-4-oxo-6-deoxy-D-glucose + H2O (R06513, EC 4.2.1.46). Catalysed by dTDP-glucose 4,6-dehydratase: rfbB (MY04_2874), MY04_3377.
(3) dTDP-4-oxo-6-deoxy-D-glucose <=> dTDP-4-dehydro-beta-L-rhamnose (R06514, EC 5.1.3.13). Catalysed by dTDP-4-dehydrorhamnose 3,5-epimerase: rfbC (MY04_2876).
(4) dTDP-4-dehydro-beta-L-rhamnose <=> dTDP-L-rhamnose. dTDP-L-rhamnose + NADP+ <=> dTDP-4-dehydro-beta-L-rhamnose + NADPH + H+ (R02777, EC 1.1.1.133). Catalysed by dTDP-4-dehydrorhamnose reductase: MY04_0126, rfbD (MY04_2875).

## Reaction sequence 35
(1) Octanoyl-[acp] <=> [Lipoyl-carrier protein E2]-N6-octanoyl-L-lysine. Octanoyl-[acp] + Lipoyl-carrier protein E2 <=> [Lipoyl-carrier protein E2]-N6-octanoyl-L-lysine + Acyl-carrier protein (R12427, EC 2.3.1.181). Catalysed by lipoyl(octanoyl) transferase: lipB (MY04_3379).
(2) [Lipoyl-carrier protein E2]-N6-octanoyl-L-lysine <=> Enzyme N6-(dihydrolipoyl)lysine. [Lipoyl-carrier protein E2]-N6-octanoyl-L-lysine + [Fe-S] cluster scaffold protein carrying a [4Fe-4S]2+ cluster + 2 S-Adenosyl-L-methionine + 2 Reduced [2Fe-2S] ferredoxin + 8 H+ <=> Enzyme N6-(dihydrolipoyl)lysine + [Fe-S] cluster scaffold protein + 2 Hydrogen sulfide + 4 Fe2+ + 2 L-Methionine + 2 5'-Deoxyadenosine + 2 Oxidized [2Fe-2S] ferredoxin (R12423, EC 2.8.1.8). Catalysed by lipoyl synthase: lipA (MY04_3008).
(3) From the substrate of step 1: Octanoyl-[acp] <=> [Glycine cleavage system H]-N6-octanoyl-L-lysine. Octanoyl-[acp] + Glycine cleavage system H <=> [Glycine cleavage system H]-N6-octanoyl-L-lysine + Acyl-carrier protein (R12428, EC 2.3.1.181). Catalysed by lipoyl(octanoyl) transferase: lipB.
(4) [Glycine cleavage system H]-N6-octanoyl-L-lysine <=> Dihydrolipoylprotein. [Glycine cleavage system H]-N6-octanoyl-L-lysine + [Fe-S] cluster scaffold protein carrying a [4Fe-4S]2+ cluster + 2 S-Adenosyl-L-methionine + 2 Reduced [2Fe-2S] ferredoxin + 8 H+ <=> Dihydrolipoylprotein + [Fe-S] cluster scaffold protein + 2 Hydrogen sulfide + 4 Fe2+ + 2 L-Methionine + 2 5'-Deoxyadenosine + 2 Oxidized [2Fe-2S] ferredoxin (R12424, EC 2.8.1.8). Catalysed by lipoyl synthase: lipA.

## Reaction sequence 36
(1) L-Ornithine <=> L-Glutamate 5-semialdehyde. L-Ornithine + 2-Oxoglutarate <=> L-Glutamate 5-semialdehyde + L-Glutamate (R00667, EC 2.6.1.13). Catalysed by ornithine--oxo-acid transaminase: rocD (MY04_0446), rocD (MY04_4541).
(2) L-Glutamate 5-semialdehyde <=> (S)-1-Pyrroline-5-carboxylate. L-Glutamate 5-semialdehyde <=> (S)-1-Pyrroline-5-carboxylate + H2O (R03314). Non-enzymatic.
(3) (S)-1-Pyrroline-5-carboxylate <=> L-Proline. L-Proline + NAD+ <=> (S)-1-Pyrroline-5-carboxylate + NADH + H+ (R01248, EC 1.5.1.2). Catalysed by pyrroline-5-carboxylate reductase: proC (MY04_3414). Alternatively: L-Proline + NADP+ <=> (S)-1-Pyrroline-5-carboxylate + NADPH + H+ (R01251, EC 1.5.1.2). Catalysed by pyrroline-5-carboxylate reductase: proC.
(4) L-Proline <=> (S)-1-Pyrroline-5-carboxylate. L-Proline + Quinone <=> (S)-1-Pyrroline-5-carboxylate + Hydroquinone (R01253, EC 1.5.5.2). Catalysed by proline dehydrogenase: MY04_0917.

## Reaction sequence 37
(1) UDP-N-acetyl-alpha-D-glucosamine <=> UDP-N-acetyl-2-amino-2-deoxy-D-glucuronate. UDP-N-acetyl-alpha-D-glucosamine + 2 NAD+ + H2O <=> UDP-N-acetyl-2-amino-2-deoxy-D-glucuronate + 2 NADH + 2 H+ (R00421, EC 1.1.1.136). Catalysed by UDP-N-acetyl-D-glucosamine/UDP-N-acetyl-D-galactosamine dehydrogenase: MY04_2880.
(2) UDP-N-acetyl-2-amino-2-deoxy-D-glucuronate <=> UDP-N-acetyl-D-galactosaminuronic acid (R08706, EC 5.1.3.45). Catalysed by UDP-N-acetylglucosamine/UDP-N-acetyl-alpha-D-glucosaminouronate 4-epimerase: MY04_2879.
(3) From the substrate of step 1: UDP-N-acetyl-alpha-D-glucosamine <=> UDP-N-acetyl-D-galactosamine (R00418, EC 5.1.3.7). Catalysed by UDP-N-acetylglucosamine/UDP-N-acetyl-alpha-D-glucosaminouronate 4-epimerase: MY04_2879.
(4) UDP-N-acetyl-D-galactosamine <=> UDP-N-acetyl-D-galactosaminuronic acid. UDP-N-acetyl-D-galactosamine + 2 NAD+ + H2O <=> UDP-N-acetyl-D-galactosaminuronic acid + 2 NADH + 2 H+ (R06894, EC 1.1.1.-). Catalysed by UDP-N-acetyl-D-glucosamine/UDP-N-acetyl-D-galactosamine dehydrogenase: MY04_2880.

## Reaction sequence 38
(1) Dimethylallyl diphosphate + Isopentenyl diphosphate <=> Geranyl diphosphate. Dimethylallyl diphosphate + Isopentenyl diphosphate <=> Diphosphate + Geranyl diphosphate (R01658, EC 2.5.1.1). Catalysed by geranylgeranyl diphosphate synthase, type II: MY04_3903.
(2) Geranyl diphosphate + Isopentenyl diphosphate <=> trans,trans-Farnesyl diphosphate. Geranyl diphosphate + Isopentenyl diphosphate <=> Diphosphate + trans,trans-Farnesyl diphosphate (R02003, EC 2.5.1.10). Catalysed by geranylgeranyl diphosphate synthase, type II: MY04_3903.
(3) trans,trans-Farnesyl diphosphate + Isopentenyl diphosphate <=> Geranylgeranyl diphosphate. trans,trans-Farnesyl diphosphate + Isopentenyl diphosphate <=> Diphosphate + Geranylgeranyl diphosphate (R02061, EC 2.5.1.29). Catalysed by geranylgeranyl diphosphate synthase, type II: MY04_3903.

## Reaction sequence 39
(1) L-Glutamate <=> L-Glutamyl 5-phosphate. ATP + L-Glutamate <=> ADP + L-Glutamyl 5-phosphate (R00239, EC 2.7.2.11). Catalysed by glutamate 5-kinase: proB (MY04_4886).
(2) L-Glutamyl 5-phosphate <=> L-Glutamate 5-semialdehyde. L-Glutamate 5-semialdehyde + Orthophosphate + NADP+ <=> L-Glutamyl 5-phosphate + NADPH + H+ (R03313, EC 1.2.1.41). Catalysed by glutamate-5-semialdehyde dehydrogenase: MY04_4885.
(3) L-Glutamate 5-semialdehyde <=> (S)-1-Pyrroline-5-carboxylate. L-Glutamate 5-semialdehyde <=> (S)-1-Pyrroline-5-carboxylate + H2O (R03314). Non-enzymatic.
(4) (S)-1-Pyrroline-5-carboxylate <=> L-Proline. Reaction R01251 (proC), as in step 3 of reaction sequence 36.

## Reaction sequence 40
(1) Phosphatidate <=> CDP-diacylglycerol. CTP + Phosphatidate <=> Diphosphate + CDP-diacylglycerol (R01799, EC 2.7.7.41). Catalysed by phosphatidate cytidylyltransferase: MY04_2709.
(2) CDP-diacylglycerol <=> Phosphatidylserine. CDP-diacylglycerol + L-Serine <=> CMP + Phosphatidylserine (R01800, EC 2.7.8.8). Catalysed by CDP-diacylglycerol---serine O-phosphatidyltransferase: pssA (MY04_1063).
(3) Phosphatidylserine <=> Phosphatidylethanolamine. Phosphatidylserine <=> Phosphatidylethanolamine + CO2 (R02055, EC 4.1.1.65). Catalysed by phosphatidylserine decarboxylase: MY04_0025.

Name of this pathway: Metabolic pathways - Flammeovirga sp. MY04
KEGG pathway flm01100
